# Cardiolipin Biosynthesis CL(i-12:0/13:0/i-16:0/19:0) (SMP0670124)

Organism: Rattus norvegicus
Category: Metabolite Pathway / Metabolic
Propagated by homology from SMP0228215

## Summary
Cardiolipin (CL) is an important component of the inner mitochondrial membrane where it constitutes about 20% of the total lipid composition. It is essential for the optimal function of numerous enzymes that are involved in mitochondrial energy metabolism (Wikipedia). Cardiolipin biosynthesis occurs mainly in the mitochondria, but there also exists an alternative synthesis route for CDP-diacylglycerol that takes place in the endoplasmic reticulum. This second route may supplement this pathway. All membrane-localized enzymes are coloured dark green in the image. First, dihydroxyacetone phosphate (or glycerone phosphate) from glycolysis is used by the cytosolic enzyme glycerol-3-phosphate dehydrogenase [NAD(+)] to synthesize sn-glycerol 3-phosphate. Second, the mitochondrial outer membrane enzyme glycerol-3-phosphate acyltransferase esterifies an acyl-group to the sn-1 position of sn-glycerol 3-phosphate to form 1-acyl-sn-glycerol 3-phosphate (lysophosphatidic acid or LPA). Third, the enzyme 1-acyl-sn-glycerol-3-phosphate acyltransferase converts LPA into phosphatidic acid (PA or 1,2-diacyl-sn-glycerol 3-phosphate) by esterifying an acyl-group to the sn-2 position of the glycerol backbone. PA is then transferred to the inner mitochondrial membrane to continue cardiolipin synthesis. Fourth, magnesium-dependent phosphatidate cytidylyltransferase catalyzes the conversion of PA into CDP-diacylglycerol. Fifth, CDP-diacylglycerol--glycerol-3-phosphate 3-phosphatidyltransferase synthesizes phosphatidylglycerophosphate (PGP). Sixth, phosphatidylglycerophosphatase and protein-tyrosine phosphatase dephosphorylates PGP to form phosphatidylglycerol (PG). Last, cardiolipin synthase catalyzes the synthesis of cardiolipin by transferring a phosphatidyl group from a second CDP-diacylglycerol to PG. It requires a divalent metal cation cofactor.

## References
PMID 15057822, PMID 22673903, PMID 15489334, PMID 15632090